Cardiolipin Biosynthesis CL(20:2(11Z,14Z)/20:2(11Z,14Z)/18:0/16:1(9Z)) (SMP0329626)

Organism: Mus musculus
Category: Metabolite Pathway / Metabolic

Summary:
Cardiolipin (CL) is an important component of the inner mitochondrial membrane where it constitutes about 20% of the total lipid composition. It is essential for the optimal function of numerous enzymes that are involved in mitochondrial energy metabolism (Wikipedia). Cardiolipin biosynthesis occurs mainly in the mitochondria, but there also exists an alternative synthesis route for CDP-diacylglycerol that takes place in the endoplasmic reticulum. This second route may supplement this pathway. All membrane-localized enzymes are coloured dark green in the image. First, dihydroxyacetone phosphate (or glycerone phosphate) from glycolysis is used by the cytosolic enzyme glycerol-3-phosphate dehydrogenase [NAD(+)] to synthesize sn-glycerol 3-phosphate. Second, the mitochondrial outer membrane enzyme glycerol-3-phosphate acyltransferase esterifies an acyl-group to the sn-1 position of sn-glycerol 3-phosphate to form 1-acyl-sn-glycerol 3-phosphate (lysophosphatidic acid or LPA). Third, the enzyme 1-acyl-sn-glycerol-3-phosphate acyltransferase converts LPA into phosphatidic acid (PA or 1,2-diacyl-sn-glycerol 3-phosphate) by esterifying an acyl-group to the sn-2 position of the glycerol backbone. PA is then transferred to the inner mitochondrial membrane to continue cardiolipin synthesis. Fourth, magnesium-dependent phosphatidate cytidylyltransferase catalyzes the conversion of PA into CDP-diacylglycerol. Fifth, CDP-diacylglycerol--glycerol-3-phosphate 3-phosphatidyltransferase synthesizes phosphatidylglycerophosphate (PGP). Sixth, phosphatidylglycerophosphatase and protein-tyrosine phosphatase dephosphorylates PGP to form phosphatidylglycerol (PG). Last, cardiolipin synthase catalyzes the synthesis of cardiolipin by transferring a phosphatidyl group from a second CDP-diacylglycerol to PG. It requires a divalent metal cation cofactor.

References:
PMID 3027100, PMID 3755721, PMID 3015943, PMID 1721057, PMID 16682971, PMID 16141072